YT_bin_39_pep (JianfengLiu1/Biohydrogen_GEMs_iMeta): Cofactor and Prosthetic Group Metabolism
Organism: an organism or community that the file does not name
6 reactions and 7 genes.
The model file names no subsystems; reactions are grouped by the subsystem or pathway that their identifiers have in BiGG, VMH, KEGG or MetaCyc, so a group may be only a fragment of its pathway.

- D-4'-Phosphopantothenate + CTP + L-Cysteine → N-((R)-4-Phosphopantothenoyl)-L-cysteine + CMP + Diphosphate + H+ in the cytosol. Phosphopantothenate-cysteine ligase, encoded by YT_bin_39_GM000686.
- 4-(1-D-Ribitylamino)-5-aminouracil + 3,4-dihydroxy-2-butanone 4-phosphate → 6,7-Dimethyl-8-(1-D-ribityl)lumazine + 2 H2O + Phosphate in the cytosol. Riboflavin synthase, encoded by YT_bin_39_GM002031.
- Hydrogen peroxide + Reduced thioredoxin → 2 H2O + Oxidized thioredoxin in the cytosol. Hydrogen peroxide reductase (thioredoxin) (EC 1.11.1.15, 1.11.1.16), encoded by YT_bin_39_GM000829 or YT_bin_39_GM001157.
- GcvH N6-(lipoyl)lysine + Glycine + H+ → CO2 + S-Aminomethyldihydrolipoylprotein (gcvH) in the cytosol. Glycine-cleavage complex, encoded by YT_bin_39_GM000064.
- S-Aminomethyldihydrolipoylprotein (gcvH) + 5,6,7,8-Tetrahydrofolate → Dihydrolipolprotein (gcvH) + 5,10-Methylenetetrahydrofolate + Ammonium in the cytosol. Glycine cleavage complex, encoded by YT_bin_39_GM000064 and YT_bin_39_GM000473.
- Dihydrolipolprotein (gcvH) + NAD+ ⇌ GcvH N6-(lipoyl)lysine + H+ + NADH in the cytosol. Glycine-cleavage complex, encoded by YT_bin_39_GM000064 and YT_bin_39_GM001954.

Genes: YT_bin_39_GM000064, YT_bin_39_GM000473, YT_bin_39_GM001954, YT_bin_39_GM000686, YT_bin_39_GM002031, YT_bin_39_GM000829, YT_bin_39_GM001157